# Biosynthesis of nucleotide sugars - Desulfuromonas sp. AOP6
KEGG pathway dep01250
Organism: Desulfuromonas sp. AOP6 (Prokaryotes > Bacteria > Thermodesulfobacteriota > Desulfuromonas)
Derived from the reference map by orthology, which does not show that the pathway is active here.
Class: Pathway map

UDP-MurNAc biosynthesis, Fru-6P => UDP-MurNAc (module M00995, complete in this genome)
1) D-Fructose 6-phosphate => D-Glucosamine 6-phosphate. L-Glutamine + D-Fructose 6-phosphate <=> L-Glutamate + D-Glucosamine 6-phosphate (R00768, EC 2.6.1.16). Catalysed by glutamine---fructose-6-phosphate transaminase (isomerizing): glmS_1 (AOP6_1874), glmS_2 (AOP6_2528).
2) D-Glucosamine 6-phosphate => alpha-D-Glucosamine 1-phosphate. alpha-D-Glucosamine 1-phosphate <=> D-Glucosamine 6-phosphate (R02060, EC 5.4.2.10). Catalysed by phosphoglucosamine mutase: glmM (AOP6_2199).
3) alpha-D-Glucosamine 1-phosphate => N-Acetyl-alpha-D-glucosamine 1-phosphate. Acetyl-CoA + alpha-D-Glucosamine 1-phosphate <=> CoA + N-Acetyl-alpha-D-glucosamine 1-phosphate (R05332, EC 2.3.1.157). Catalysed by bifunctional UDP-N-acetylglucosamine pyrophosphorylase / glucosamine-1-phosphate N-acetyltransferase: glmU (AOP6_2529).
4) N-Acetyl-alpha-D-glucosamine 1-phosphate => UDP-N-acetyl-alpha-D-glucosamine. UTP + N-Acetyl-alpha-D-glucosamine 1-phosphate <=> Diphosphate + UDP-N-acetyl-alpha-D-glucosamine (R00416, EC 2.7.7.23). Catalysed by bifunctional UDP-N-acetylglucosamine pyrophosphorylase / glucosamine-1-phosphate N-acetyltransferase: glmU.
5) UDP-N-acetyl-alpha-D-glucosamine => UDP-N-acetyl-3-(1-carboxyvinyl)-D-glucosamine. Phosphoenolpyruvate + UDP-N-acetyl-alpha-D-glucosamine <=> UDP-N-acetyl-3-(1-carboxyvinyl)-D-glucosamine + Orthophosphate (R00660, EC 2.5.1.7). Catalysed by UDP-N-acetylglucosamine 1-carboxyvinyltransferase: murA (AOP6_0383).
6) UDP-N-acetyl-3-(1-carboxyvinyl)-D-glucosamine => UDP-N-acetylmuramate. UDP-N-acetylmuramate + NAD+ <=> UDP-N-acetyl-3-(1-carboxyvinyl)-D-glucosamine + NADH + H+ (R03191, EC 1.3.1.98). Catalysed by UDP-N-acetylmuramate dehydrogenase: murB (AOP6_2310). Alternatively: UDP-N-acetylmuramate + NADP+ <=> UDP-N-acetyl-3-(1-carboxyvinyl)-D-glucosamine + NADPH + H+ (R03192, EC 1.3.1.98). Catalysed by UDP-N-acetylmuramate dehydrogenase: murB.

CMP-KDO biosynthesis, ribulose-5P => CMP-KDO (module M00063, complete in this genome)
1) D-Ribulose 5-phosphate => D-Arabinose 5-phosphate. D-Arabinose 5-phosphate <=> D-Ribulose 5-phosphate (R01530, EC 5.3.1.13). Catalysed by arabinose-5-phosphate isomerase: kdsD (AOP6_1331).
2) D-Arabinose 5-phosphate => 3-Deoxy-D-manno-octulosonate 8-phosphate. 3-Deoxy-D-manno-octulosonate 8-phosphate + Orthophosphate <=> Phosphoenolpyruvate + D-Arabinose 5-phosphate + H2O (R03254, EC 2.5.1.55). Catalysed by 2-dehydro-3-deoxyphosphooctonate aldolase (KDO 8-P synthase): kdsA (AOP6_1330).
3) 3-Deoxy-D-manno-octulosonate 8-phosphate => 3-Deoxy-D-manno-octulosonate. 3-Deoxy-D-manno-octulosonate 8-phosphate + H2O <=> 3-Deoxy-D-manno-octulosonate + Orthophosphate (R03350, EC 3.1.3.45). Catalysed by 3-deoxy-D-manno-octulosonate 8-phosphate phosphatase (KDO 8-P phosphatase): kdsC (AOP6_1332).
4) 3-Deoxy-D-manno-octulosonate => CMP-3-deoxy-D-manno-octulosonate. CTP + 3-Deoxy-D-manno-octulosonate <=> Diphosphate + CMP-3-deoxy-D-manno-octulosonate (R03351, EC 2.7.7.38). Catalysed by 3-deoxy-manno-octulosonate cytidylyltransferase (CMP-KDO synthetase): kdsB (AOP6_1328).

dTDP-L-Rha biosynthesis, Glc-1P => dTDP-L-Rha (module M00793, complete in this genome)
1) D-Glucose 1-phosphate => dTDP-glucose. dTTP + D-Glucose 1-phosphate <=> Diphosphate + dTDP-glucose (R02328, EC 2.7.7.24). Catalysed by glucose-1-phosphate thymidylyltransferase: rmlA (AOP6_1878), AOP6_2820.
2) dTDP-glucose => dTDP-4-oxo-6-deoxy-D-glucose. dTDP-glucose <=> dTDP-4-oxo-6-deoxy-D-glucose + H2O (R06513, EC 4.2.1.46). Catalysed by dTDP-glucose 4,6-dehydratase: rfbB-1 (AOP6_1881).
3) dTDP-4-oxo-6-deoxy-D-glucose <=> dTDP-4-dehydro-beta-L-rhamnose (R06514, EC 5.1.3.13). Catalysed by dTDP-4-dehydrorhamnose 3,5-epimerase: rfbC-1 (AOP6_1876).
4) dTDP-4-dehydro-beta-L-rhamnose => dTDP-L-rhamnose. dTDP-L-rhamnose + NADP+ <=> dTDP-4-dehydro-beta-L-rhamnose + NADPH + H+ (R02777, EC 1.1.1.133). Catalysed by dTDP-4-dehydrorhamnose reductase: AOP6_1866, rmlD (AOP6_1879).

UDP-GalNAcA biosynthesis, UDP-GlcNAc => UDP-GalNAcA (module M01036, complete in this genome)
1) UDP-N-acetyl-alpha-D-glucosamine => UDP-N-acetyl-2-amino-2-deoxy-D-glucuronate. UDP-N-acetyl-alpha-D-glucosamine + 2 NAD+ + H2O <=> UDP-N-acetyl-2-amino-2-deoxy-D-glucuronate + 2 NADH + 2 H+ (R00421, EC 1.1.1.136). Catalysed by UDP-N-acetyl-D-glucosamine/UDP-N-acetyl-D-galactosamine dehydrogenase: AOP6_1873.
2) UDP-N-acetyl-2-amino-2-deoxy-D-glucuronate <=> UDP-N-acetyl-D-galactosaminuronic acid (R08706, EC 5.1.3.45). Catalysed by UDP-N-acetylglucosamine/UDP-N-acetyl-alpha-D-glucosaminouronate 4-epimerase: AOP6_1872.
3) From the substrate of step 1: UDP-N-acetyl-alpha-D-glucosamine <=> UDP-N-acetyl-D-galactosamine (R00418, EC 5.1.3.7). Catalysed by UDP-N-acetylglucosamine/UDP-N-acetyl-alpha-D-glucosaminouronate 4-epimerase: AOP6_1872.
4) UDP-N-acetyl-D-galactosamine => UDP-N-acetyl-D-galactosaminuronic acid. UDP-N-acetyl-D-galactosamine + 2 NAD+ + H2O <=> UDP-N-acetyl-D-galactosaminuronic acid + 2 NADH + 2 H+ (R06894, EC 1.1.1.-). Catalysed by UDP-N-acetyl-D-glucosamine/UDP-N-acetyl-D-galactosamine dehydrogenase: AOP6_1873.

UDP-GlcA/GalA biosynthesis, UDP-Glc => UDP-GlcA => UDP-GalA (module M00999, complete in this genome)
1) UDP-glucose => UDP-glucuronate. UDP-glucose + H2O + 2 NAD+ <=> UDP-glucuronate + 2 NADH + 2 H+ (R00286, EC 1.1.1.22). Catalysed by UDPglucose 6-dehydrogenase: AOP6_1859.
2) UDP-glucuronate <=> UDP-D-galacturonate (R01385, EC 5.1.3.6). Catalysed by UDP-glucuronate 4-epimerase: uge (AOP6_1858).

ADP-LDmanHep biosynthesis, sedoheptulose-7P => ADP-LDmanHep (module M00064, partly present)
1) Sedoheptulose 7-phosphate <=> D-glycero-beta-D-manno-Heptose 7-phosphate (R05645, EC 5.3.1.28). Catalysed by D-sedoheptulose 7-phosphate isomerase: gmhA_1 (AOP6_0294), gmhA_2 (AOP6_1889), gmhA_3 (AOP6_1895).
2) D-glycero-beta-D-manno-Heptose 7-phosphate => D-glycero-beta-D-manno-Heptose 1,7-bisphosphate. ATP + D-glycero-beta-D-manno-Heptose 7-phosphate <=> ADP + D-glycero-beta-D-manno-Heptose 1,7-bisphosphate (R05646, EC 2.7.1.167). Catalysed by D-beta-D-heptose 7-phosphate kinase / D-beta-D-heptose 1-phosphate adenosyltransferase: hldE_1 (AOP6_1888), hldE_2 (AOP6_1893).
3) D-glycero-beta-D-manno-Heptose 1,7-bisphosphate => D-glycero-beta-D-manno-Heptose 1-phosphate. D-glycero-beta-D-manno-Heptose 1,7-bisphosphate + H2O <=> D-glycero-beta-D-manno-Heptose 1-phosphate + Orthophosphate (R05647, EC 3.1.3.82). Catalysed by D-glycero-D-manno-heptose 1,7-bisphosphate phosphatase: gmhB (AOP6_1886).
4) D-glycero-beta-D-manno-Heptose 1-phosphate => ADP-D-glycero-beta-D-manno-heptose. ATP + D-glycero-beta-D-manno-Heptose 1-phosphate <=> Diphosphate + ADP-D-glycero-beta-D-manno-heptose (R05644, EC 2.7.7.70). Catalysed by D-beta-D-heptose 7-phosphate kinase / D-beta-D-heptose 1-phosphate adenosyltransferase: hldE_1, hldE_2.
5) ADP-D-glycero-beta-D-manno-heptose => ADP-L-glycero-beta-D-manno-heptose. Reaction R05176. No gene is listed for this step.

UDP-L-FucNAc biosynthesis, UDP-GlcNAc => UDP-L-FucNAc (module M00923, partly present)
1) UDP-N-acetyl-alpha-D-glucosamine => UDP-2-acetamido-2,6-dideoxy-beta-L-arabino-hexos-4-ulose. UDP-N-acetyl-alpha-D-glucosamine <=> UDP-2-acetamido-2,6-dideoxy-beta-L-arabino-hexos-4-ulose + H2O (R09697, EC 4.2.1.115). Catalysed by UDP-N-acetylglucosamine 4,6-dehydratase: wbjB (AOP6_1867).
2) UDP-2-acetamido-2,6-dideoxy-beta-L-arabino-hexos-4-ulose => UDP-2-acetamido-2,6-dideoxy-beta-L-lyxo-4-hexulose. Reaction R12553. No gene is listed for this step.
3) UDP-2-acetamido-2,6-dideoxy-beta-L-lyxo-4-hexulose => UDP-2-acetamido-2,6-dideoxy-beta-L-talose. Reaction R12552. No gene is listed for this step.
4) UDP-2-acetamido-2,6-dideoxy-beta-L-talose <=> UDP-N-acetyl-beta-L-fucosamine (R10676, EC 5.1.3.28). Catalysed by UDP-N-acetyl-L-fucosamine synthase: AOP6_1865.

GDP-DDmanHep biosynthesis, sedoheptulose-7P => GDP-DDmanHep (module M01028, partly present)
1) Sedoheptulose 7-phosphate <=> D-glycero-alpha-D-manno-Heptose 7-phosphate (R09769, EC 5.3.1.28). Catalysed by D-sedoheptulose 7-phosphate isomerase: gmhA_1, gmhA_2, gmhA_3.
2) D-glycero-alpha-D-manno-Heptose 7-phosphate => D-glycero-alpha-D-manno-Heptose 1,7-bisphosphate. Reaction R09770. No gene is listed for this step.
3) D-glycero-alpha-D-manno-Heptose 1,7-bisphosphate => D-glycero-alpha-D-manno-Heptose 1-phosphate. D-glycero-alpha-D-manno-Heptose 1,7-bisphosphate + H2O <=> D-glycero-alpha-D-manno-Heptose 1-phosphate + Orthophosphate (R09771, EC 3.1.3.83). Catalysed by D-glycero-D-manno-heptose 1,7-bisphosphate phosphatase: gmhB.
4) D-glycero-alpha-D-manno-Heptose 1-phosphate => GDP-D-glycero-alpha-D-manno-heptose. Reaction R09772. No gene is listed for this step.

UDP-QuiNAc biosynthesis, UDP-GlcNAc => UDP-QuiNAc (module M01009, partly present)
1) UDP-N-acetyl-alpha-D-glucosamine => UDP-2-acetamido-4-dehydro-2,6-dideoxyglucose. Reaction R10266. No gene is listed for this step.
2) UDP-2-acetamido-4-dehydro-2,6-dideoxyglucose => UDP-2-acetamido-2,6-dideoxy-alpha-D-glucose. UDP-2-acetamido-4-dehydro-2,6-dideoxyglucose + NADPH + H+ <=> UDP-2-acetamido-2,6-dideoxy-alpha-D-glucose + NADP+ (R12556, EC 1.1.1.426). Catalysed by UDP-N-acetyl-alpha-D-quinovosamine dehydrogenase: AOP6_1863. Alternatively: UDP-2-acetamido-4-dehydro-2,6-dideoxyglucose + NADH + H+ <=> UDP-2-acetamido-2,6-dideoxy-alpha-D-glucose + NAD+ (R12760, EC 1.1.1.426). Catalysed by UDP-N-acetyl-alpha-D-quinovosamine dehydrogenase: AOP6_1863.

GDP-Man biosynthesis, Man => GDP-Man (module M01015, partly present)
1) D-Mannose => D-Mannose 6-phosphate. Reaction R01326. No gene is listed for this step.
2) D-Mannose 6-phosphate <=> D-Mannose 1-phosphate (R01818, EC 5.4.2.8). Catalysed by mannose-1-phosphate guanylyltransferase / phosphomannomutase: AOP6_0433.
3) D-Mannose 1-phosphate => GDP-mannose. GTP + D-Mannose 1-phosphate <=> Diphosphate + GDP-mannose (R00885, EC 2.7.7.13). Catalysed by mannose-1-phosphate guanylyltransferase / phosphomannomutase: AOP6_0433.

Further reactions
* D-Glucose 1-phosphate => CDP-glucose. CTP + D-Glucose 1-phosphate <=> Diphosphate + CDP-glucose (R00956, EC 2.7.7.33). Catalysed by glucose-1-phosphate cytidylyltransferase: AOP6_1274.
* alpha-D-Glucose => alpha-D-Glucose 6-phosphate. ATP + alpha-D-Glucose <=> ADP + alpha-D-Glucose 6-phosphate (R01786, EC 2.7.1.2). Catalysed by glucokinase: AOP6_1242.
* alpha-D-Galactose 1-phosphate => UDP-alpha-D-galactose. UDP-glucose + alpha-D-Galactose 1-phosphate <=> D-Glucose 1-phosphate + UDP-alpha-D-galactose (R00955, EC 2.7.7.12). Catalysed by UDPglucose--hexose-1-phosphate uridylyltransferase: galT (AOP6_0431).
* UDP-N-acetyl-alpha-D-glucosamine <=> UDP-N-acetyl-D-mannosamine (R00420, EC 5.1.3.14). Catalysed by UDP-N-acetylglucosamine 2-epimerase (non-hydrolysing): AOP6_1865.
* UDP-glucose <=> UDP-alpha-D-galactose (R00291, EC 5.1.3.2). Catalysed by UDP-glucose 4-epimerase: AOP6_0854, galE (AOP6_1937).
* alpha-D-Glucose 6-phosphate <=> D-Fructose 6-phosphate (R13199, EC 5.3.1.9). Catalysed by glucose-6-phosphate isomerase: pgi (AOP6_1838).

Modules complete in this genome
* CMP-KDO biosynthesis, ribulose-5P => CMP-KDO (M00063)
* dTDP-L-Rha biosynthesis, Glc-1P => dTDP-L-Rha (M00793)
* UDP-GlcNAc biosynthesis, prokaryotes, Fru-6P => UDP-GlcNAc (M00909)
* UDP-MurNAc biosynthesis, Fru-6P => UDP-MurNAc (M00995)
* UDP-GalNAcA biosynthesis, UDP-GlcNAc => UDP-GalNAcA (M01036)
* UDP-GlcA/GalA biosynthesis, UDP-Glc => UDP-GlcA => UDP-GalA (M00999)
